m9-EX_glc_e7.44-osmotic_stress_7minContext_Model (extrevaro/e-merlin): Reactions with no subsystem
Organism: Pseudomonas putida KT2440
2 reactions and 3 genes.

reaction | equation | compartment | EC | gene rule | PMID
DHMPTRx: Dihydromonapterin reductase | Dihydromonapterin + H+ + NADH => NAD+ + Tetrahydromonapterin | cytosol | - | PP_2432 | -
GRXR: Glutaredoxin reductase | Glutaredoxin (oxidized) + 2 Reduced glutathione => Glutaredoxin (reduced) + Oxidized glutathione | cytosol | 1.8.4.2 | PP_2958 or PP_5054 | -

Genes: PP_2432, PP_2958, PP_5054